One subsystem of Pseudomonas_E_iridis_S37_bc32_testmultiplegenomes (TheMEMOLab/SalmonMicrobialGenomeAtlas_SMGA), a genome-scale metabolic model of an organism or community that the file does not name: 7 reactions and 6 genes.
The model file names no subsystems; reactions are grouped by the subsystem or pathway that their identifiers have in BiGG, VMH, KEGG or MetaCyc, so a group may be only a fragment of its pathway.

1. UDP N acetylmuramoyl L alanyl D glutamyl L lysine alanyl D alanine, EC 6.3.2.10
   ATP + D-Alanyl-D-alanine + UDP-N-acetylmuramoyl-L-alanyl-gamma-D-glutamyl-L-lysine -> H+ + ADP + Phosphate + UDP-N-acetylmuramoyl-L-alanyl-gamma-D-glutamyl-L-lysyl-D-alanyl-D-alanine  (cytosol)
   Genes: Pseudomonas_E_iridis_S37_bc32__testmultiplegenomes.RAST.CDS.249

2. UDPMurAcoyl L Ala D gamma Glu L Lys D Ala D Ala undecaprenyl phosphate phospho N acetylmuramoyl pentapeptide transferase, EC 2.7.8.13
   UDP-N-acetylmuramoyl-L-alanyl-gamma-D-glutamyl-L-lysyl-D-alanyl-D-alanine + Undecaprenyl phosphate <-> UMP + Undecaprenyl-diphospho-N-acetylmuramoyl-L-alanyl-gamma-D-glutamyl-L-lysyl-D-alanyl-D-alanine  (cytosol)
   Genes: Pseudomonas_E_iridis_S37_bc32__testmultiplegenomes.RAST.CDS.250

3. UDP N acetyl D glucosamine N acetyl alpha D muramyloyl L Ala gamma D Glu L Lys D Ala D Ala diphosphoundecaprenol 4 beta N acetylglucosaminlytransferase, EC 2.4.1.227
   UDP-N-acetyl-D-glucosamine + Undecaprenyl-diphospho-N-acetylmuramoyl-L-alanyl-gamma-D-glutamyl-L-lysyl-D-alanyl-D-alanine <-> UDP + Undecaprenyl-diphospho-N-acetylmuramoyl-(N-acetylglucosamine)-L-alanyl-gamma-D-glutamyl-L-lysyl-D-alanyl-D-alanine  (cytosol)
   Genes: Pseudomonas_E_iridis_S37_bc32__testmultiplegenomes.RAST.CDS.253

4. Undecaprenyl diphospho N acetylmuramoyl N acetylglucosamine L alanyl gamma D glutamyl L lysyl D alanyl D alanine ammonia ligase ADP forming, EC 6.3.5.-
   ATP + Ammonium + Undecaprenyl-diphospho-N-acetylmuramoyl-(N-acetylglucosamine)-L-alanyl-gamma-D-glutamyl-L-lysyl-D-alanyl-D-alanine -> H+ + ADP + Phosphate + Undecaprenyl-diphospho-N-acetylmuramoyl-(N-acetylglucosamine)-L-alanyl-D-isoglutaminyl-L-lysyl-D-alanyl-D-alanine  (cytosol)
   Genes: Pseudomonas_E_iridis_S37_bc32__testmultiplegenomes.RAST.CDS.4594

5. UDP N acetylmuramoyl L alanyl gamma D glutamyl meso 2 6 diaminopimeloyl D alanyl D alanine undecaprenyl phosphate phospho N acetylmuramoyl pentapeptide transferase, EC 2.7.8.13
   UDP-N-acetylmuramoyl-L-alanyl-D-glutamyl-meso-2,6-diaminopimeloyl-D-alanyl-D-alanine + Undecaprenyl phosphate <-> UMP + Undecaprenyl-diphospho-N-acetylmuramoyl-L-alanyl-D-glutamyl-meso-2,6-diaminopimeloyl-D-alanyl-D-alanine  (cytosol)
   Genes: Pseudomonas_E_iridis_S37_bc32__testmultiplegenomes.RAST.CDS.250

6. UDP N acetyl D glucosamine undecaprenyl diphospho N acetylmuramoyl L alanyl gamma D glutamyl meso 2 6 diaminopimeloyl D alanyl D alanine 4 beta N acetylglucosaminlytransferase, EC 2.4.1.227
   UDP-N-acetyl-D-glucosamine + Undecaprenyl-diphospho-N-acetylmuramoyl-L-alanyl-D-glutamyl-meso-2,6-diaminopimeloyl-D-alanyl-D-alanine <-> UDP + Undecaprenyl-diphospho-N-acetylmuramoyl-(N-acetylglucosamine)-L-ala-D-glu-meso-2,6-diaminopimeloyl-D-ala-D-ala  (cytosol)
   Genes: Pseudomonas_E_iridis_S37_bc32__testmultiplegenomes.RAST.CDS.253

7. undecaprenyl diphosphate phosphohydrolase, EC 3.6.1.27
   H2O + Undecaprenyl diphosphate -> 2 H+ + Phosphate + Undecaprenyl phosphate  (cytosol)
   Genes: Pseudomonas_E_iridis_S37_bc32__testmultiplegenomes.RAST.CDS.2179 or Pseudomonas_E_iridis_S37_bc32__testmultiplegenomes.RAST.CDS.1143

Genes: Pseudomonas_E_iridis_S37_bc32__testmultiplegenomes.RAST.CDS.249, Pseudomonas_E_iridis_S37_bc32__testmultiplegenomes.RAST.CDS.4594, Pseudomonas_E_iridis_S37_bc32__testmultiplegenomes.RAST.CDS.253, Pseudomonas_E_iridis_S37_bc32__testmultiplegenomes.RAST.CDS.2179, Pseudomonas_E_iridis_S37_bc32__testmultiplegenomes.RAST.CDS.1143, Pseudomonas_E_iridis_S37_bc32__testmultiplegenomes.RAST.CDS.250

Subsystem: Peptidoglycan biosynthesis